One subsystem of AGORA2 Salmonella enterica subsp enterica serovar Enteritidis str 640631, a genome-scale metabolic model of Salmonella enterica subsp enterica serovar Enteritidis str 640631, version 2.01: 16 reactions and 21 genes.

1. ATP:2-deoxy-5-hydroxymethylcytidine-5-diphosphate phosphotransferase
   2-Deoxy-5-hydroxymethylcytidine-5-diphosphate + ATP <-> 2-Deoxy-5-hydroxymethylcytidine-5-triphosphate + ADP  (cytosol)
   Genes: WP_000963846.1

2. Cytosine Deaminase, EC 3.5.4.1
   cytosine + H2O + H+ -> Ammonium + uracil  (cytosol)
   Genes: WP_001180689.1 or SEEE0631_RS45830

3. Pyrimidine-Nucleoside Phosphorylase (Uracil), EC 2.4.2.2, 2.4.2.3
   phosphate + Uridine <-> alpha-D-Ribose 1-phosphate + uracil  (cytosol)
   Genes: WP_000045169.1 or SEEE0631_RS41925

4. dCTP aminohydrolase (dUMP-forming)
   dCTP + 2 H2O -> dUMP + Ammonium + Diphosphate  (cytosol)
   Genes: WP_000553526.1 or SEEE0631_RS31500

5. 5-Nucleotidase (dUMP), EC 3.1.3.5, 3.1.3.89
   dUMP + H2O -> Deoxyuridine + phosphate  (cytosol)
   Genes: (SEEE0631_RS24705 or SEEE0631_RS40490 or SEEE0631_RS25570 or SEEE0631_RS47085) or SEEE0631_RS43800

6. Dihydropyrimidinase (5, 6-Dihydrouracil), EC 3.5.2.2
   5,6-dihydrouracil + H2O -> N-carbamoyl-beta-alaninate + H+  (cytosol)
   Genes: SEEE0631_RS42425

7. Dihydropyrimidinase (Dihydrothymine), EC 3.5.2.2
   5,6-dihydrothymine + H2O -> 3-Ureidoisobutyrate + H+  (cytosol)
   Genes: SEEE0631_RS42425

8. DUTP Diphosphatase, EC 3.6.1.-, 3.6.1.23, 3.6.1.9
   dUTP + H2O -> dUMP + H+ + Diphosphate  (cytosol)
   Genes: (SEEE0631_RS39280 or WP_000976078.1) or (WP_001281933.1 or WP_001520197.1 or SEEE0631_RS45210)

9. 5-Methylcytosine aminohydrolase, EC 3.5.4.1
   5-Methylcytosine + H2O + H+ -> Ammonium + Thymine  (cytosol)
   Genes: WP_001180689.1 or SEEE0631_RS45830

10. Thymidine Phosphorylase, EC 2.4.2.2, 2.4.2.4
   phosphate + Thymidine <-> 2-Deoxy-D-ribose 1-phosphate + Thymine  (cytosol)
   Genes: SEEE0631_RS25005 or WP_000477838.1

11. 5-Nucleotidase (UMP), EC 3.1.3.5
   H2O + UMP -> phosphate + Uridine  (cytosol)
   Genes: SEEE0631_RS40490 or SEEE0631_RS47085 or SEEE0631_RS25570 or SEEE0631_RS24705

12. 5-Nucleotidase (dCMP), EC 3.1.3.5, 3.1.3.89
   dCMP + H2O -> Deoxycytidine + phosphate  (cytosol)
   Genes: SEEE0631_RS25570 or SEEE0631_RS47085 or SEEE0631_RS40490 or SEEE0631_RS24705

13. Deoxycytidine Deaminase, EC 3.5.4.5
   Deoxycytidine + H2O + H+ -> Deoxyuridine + Ammonium  (cytosol)
   Genes: (WP_000553526.1 or SEEE0631_RS31500) or SEEE0631_RS40255

14. 5-Nucleotidase (CMP), EC 3.1.3.5, 3.1.3.91
   CMP + H2O -> Cytidine + phosphate  (cytosol)
   Genes: SEEE0631_RS25570 or SEEE0631_RS47085 or SEEE0631_RS40490 or SEEE0631_RS24705

15. Cytidine Deaminase, EC 3.5.4.5
   Cytidine + H2O + H+ -> Ammonium + Uridine  (cytosol)
   Genes: (WP_000553526.1 or SEEE0631_RS31500) or SEEE0631_RS40255

16. 5-Nucleotidase (dTMP), EC 3.1.3.35, 3.1.3.5, 3.1.3.89
   dTMP + H2O -> phosphate + Thymidine  (cytosol)
   Genes: SEEE0631_RS40490 or SEEE0631_RS25570 or SEEE0631_RS47085 or SEEE0631_RS24705

Genes: WP_000963846.1, WP_001180689.1, SEEE0631_RS45830, WP_000553526.1, SEEE0631_RS31500, SEEE0631_RS40255, SEEE0631_RS42425, SEEE0631_RS39280, WP_000976078.1, WP_001281933.1, WP_001520197.1, SEEE0631_RS45210, SEEE0631_RS24705, SEEE0631_RS40490, SEEE0631_RS25570, SEEE0631_RS47085, SEEE0631_RS43800, WP_000045169.1, SEEE0631_RS41925, SEEE0631_RS25005, WP_000477838.1

Subsystem: Pyrimidine catabolism